AGORA2 Cronobacter sakazakii SP291: O-glycan degradation
Organism: Cronobacter sakazakii SP291
5 reactions and 7 genes.

1. GD1b synthase (GD1BS)
   CMP-N-acetyl-beta-neuraminate(2-) + ganglioside GM1 ⇌ CMP + GD1b + H+  (cytosol)
   Genes: CSSP291_RS13610 or WP_004387748.1

2. GD2 synthase (GD2S)
   N-Acetyl-D-galactosaminyl-1,4-beta-N-acetylneuraminyl-2,3-alpha-D- galactosyl-1,4-beta-D-glucosylceramide + CMP-N-acetyl-beta-neuraminate(2-) ⇌ CMP + GD2 + H+  (cytosol)
   Genes: CSSP291_RS13610 or WP_004387748.1

3. GQ1 synthase (GQ1S)
   CMP-N-acetyl-beta-neuraminate(2-) + GT1a ⇌ CMP + GQ1 + H+  (cytosol)
   Genes: WP_004387748.1 or CSSP291_RS13610

4. GT1b synthase (GT1BS)
   CMP-N-acetyl-beta-neuraminate(2-) + N-acetylneuraminosyl-D-galactosyl-N-acetyl-D-galactosaminyl-(N-acetylneuraminosyl)-D-galactosyl-D-glucosylceramide dianion ⇌ CMP + GT1b + H+  (cytosol)
   Genes: WP_004387748.1 or CSSP291_RS13610

5. Sialidase, Cytosol (Neu2) (NEU23)
   GT1b + H2O → N-acetylneuraminate + GD1b  (cytosol)
   Genes: CSSP291_RS02405 or WP_015386773.1 or WP_004385939.1 or CSSP291_RS11945 or WP_015386499.1